CoA synthesis in Staphylococcus epidermidis NIHLM008
Subsystem of AGORA2 Staphylococcus epidermidis NIHLM008, a genome-scale metabolic model of Staphylococcus epidermidis NIHLM008, version 2.01. It holds 12 reactions and 15 genes.

reaction | equation | compartment | EC | gene rule | PMID
acyl-carrier protein synthase | apoprotein + Coenzyme A → acyl carrier protein + proton + adenosine 3,5-bismonophosphate(4-) | cytosol | 2.7.8.7 | HMPREF9977_RS01425 or (WP_002469217.1 or WP_002485425.1) or (HMPREF9977_RS03440 or WP_002502602.1) | -
ATP:Pantothenate 4-Phosphotransferase | ATP + pantetheine ⇌ ADP + proton + Pantetheine 4-phosphate | cytosol | 2.7.1.33 | 979217.3.2088_8.peg | -
Phosphopantetheine Adenylyltransferase (Ec 2.7.7.3) | ATP + proton + Pantetheine 4-phosphate → Dephospho-CoA + Diphosphate | cytosol | - | 979217.3.674_15.peg | -
Dephospho Coenzyme A Kinase | ATP + Dephospho-CoA → ADP + Coenzyme A + proton | cytosol | 2.7.1.24 | 979217.3.145_12.peg | -
2 dehydropantoate formaldehyde lyase 3 methyl 2 oxobutanoate forming | 2-Dehydropantoate ⇌ 3-methyl-2-oxobutanoate + formaldehyde | cytosol | - | HMPREF9977_RS07620 | -
3-methyl-2-oxobutanoate hydroxymethyltransferase | 3-methyl-2-oxobutanoate + Water + 5,10-Methylenetetrahydrofolate → 2-Dehydropantoate + 5,6,7,8-Tetrahydrofolate | cytosol | 2.1.2.11 | 979217.3.1570.peg | -
2-dehydropantoate 2-reductase | 2-Dehydropantoate + proton + Nicotinamide adenine dinucleotide phosphate - reduced → Nicotinamide adenine dinucleotide phosphate + (R)-Pantoate | cytosol | 1.1.1.169 | 979217.3.1441.peg or 979217.3.1571.peg | -
pantothenate synthase | beta-alanine + ATP + (R)-Pantoate → AMP + proton + (R)-Pantothenate + Diphosphate | cytosol | 6.3.2.1 | 979217.3.1569.peg | -
Pantothenate Kinase | ATP + (R)-Pantothenate → D-4-Phosphopantothenate + ADP + proton | cytosol | 2.7.1.33 | 979217.3.2088_8.peg | -
Phosphopantothenate-Cysteine Ligase | D-4-Phosphopantothenate + ATP + L-cysteine → N-((R)-4-Phosphopantothenoyl)-L-cysteine + AMP + proton + Diphosphate | cytosol | 6.3.2.-, 6.3.2.5 | HMPREF9977_RS08205 | -
Phosphopantothenoylcysteine Decarboxylase | N-((R)-4-Phosphopantothenoyl)-L-cysteine + proton → Carbon dioxide + Pantetheine 4-phosphate | cytosol | 4.1.1.36 | 979217.3.610.peg | -
(R)-4-Phosphopantothenate:L-Cysteine Ligase Ec:6.3.2.5 | D-4-Phosphopantothenate + CTP + L-cysteine → N-((R)-4-Phosphopantothenoyl)-L-cysteine + CMP + proton + Diphosphate | cytosol | 6.3.2.5 | 979217.3.610.peg | -